M_xanthus_model_V5 (BondonMickael/M_xanthus-E_coli-Predation): beta-Alanine metabolism
Organism: an organism or community that the file does not name
4 reactions and 10 genes.
The model file names no subsystems; reactions are grouped by the subsystem or pathway that their identifiers have in BiGG, VMH, KEGG or MetaCyc, so a group may be only a fragment of its pathway.

1. 3-Oxopropanoate:NAD+ oxidoreductase (decarboxylating, CoA-acetylating) [c], EC 1.2.1.27, 1.2.1.18
   CoA + 3-Oxopropanoate + NAD -> Acetyl-CoA + CO2 + NADH  (cytosol)
   Genes: MXAN_0121

2. L-aspartate 1-carboxy-lyase (beta-alanine-forming) [c], EC 4.1.1.11, 4.1.1.15
   L-Aspartate + H+ -> beta-Alanine + CO2  (cytosol)
   Genes: MXAN_6830

3. 3-aminopropanal:NAD+ oxidoreductase [c], EC 1.2.1.19, 1.2.1.-, 1.2.1.3, 1.2.1.5
   beta-Alanine + 2 H+ + NADH <-> 3-Aminopropanal + H2O + NAD  (cytosol)
   Genes: MXAN_0625 and MXAN_6986 and MXAN_2841 and MXAN_7391 and MXAN_5040 and MXAN_0626 and MXAN_2844

4. (R)-Pantoate:beta-alanine ligase (AMP-forming), EC 6.3.2.1
   beta-Alanine + ATP + Pantoate -> AMP + H+ + PAN + PPi  (cytosol)
   Genes: MXAN_2056

Genes: MXAN_0121, MXAN_6830, MXAN_0625, MXAN_6986, MXAN_2841, MXAN_7391, MXAN_5040, MXAN_0626, MXAN_2844, MXAN_2056